A KEGG organism pathway
Organism: Aquimarina sp. AD10 (Prokaryotes > Bacteria > Bacteroidota > Aquimarina)
Derived from the reference map by orthology, which does not show that the pathway is active here.
Only part of this genome's gene assignments is listed here.

## Genes
D1816_12100: thymidylate synthase [K00560; EC 2.1.1.45]
D1816_25385: serine hydroxymethyltransferase [K00600; EC 2.1.2.1]

This pathway is Folate transport and metabolism - Aquimarina sp. AD10.
KEGG pathway aqd04981
Class: Organismal Systems > Digestive system
